Glycolysis / Gluconeogenesis in Phascolarctobacterium faecium
Subsystem of 33025.13 (emmamglass/ProbioticsAndWomensHealth), a genome-scale metabolic model of Phascolarctobacterium faecium. It holds 18 reactions and 25 genes.
The model file names no subsystems; reactions are grouped by the subsystem or pathway that their identifiers have in BiGG, VMH, KEGG or MetaCyc, so a group may be only a fragment of its pathway.
Gene identifiers with a prefix, such as pfac:PFJ30894_02211, appear to be sequence matches in KEGG and can belong to other species.

1. (S)-Lactate:NAD+ oxidoreductase, EC 1.1.1.27
   L-Lactate + NAD ⇌ NADH + Pyruvate + H+  (cytosol)
   Genes: pfac:PFJ30894_02211

2. ATP:pyruvate 2-O-phosphotransferase, EC 2.7.1.40
   ADP + Phosphoenolpyruvate + H+ ⇌ ATP + Pyruvate  (cytosol)
   Genes: pfac:PFJ30894_01374

3. pyruvate synthase, EC 1.2.7.-, 1.2.7.1
   2 Oxidizedferredoxin + CoA + Pyruvate ⇌ 2 Reducedferredoxin + CO2 + Acetyl-CoA + H+  (cytosol)
   Genes: pfac:PFJ30894_00084 or pfac:PFJ30894_00074 or pfac:PFJ30894_00231 or pfac:PFJ30894_00230 or pfac:PFJ30894_00073 or ruk:A4V00_00605

4. pyruvate dehydrogenase E1 component alpha subunit, EC 1.2.4.1, 2.2.1.6, 4.1.1.1
   Pyruvate + TPP + H+ → CO2 + 2-Hydroxyethyl-ThPP  (cytosol)
   Genes: pfac:PFJ30894_00994 or pfac:PFJ30894_00989 or pfac:PFJ30894_00410

5. RXN-6182, EC 5.3.1.9
   6-O-phosphonato-alpha-D-glucopyranose ⇌ 6-O-phosphonato-beta-D-fructofuranose  (cytosol)
   Genes: pfac:PFJ30894_02129

6. 6-phosphofructokinase, EC 2.7.1.11
   ATP + 6-O-phosphonato-beta-D-fructofuranose ⇌ ADP + H+ + 1,6-di-O-phosphonato-beta-D-fructofuranose  (cytosol)
   Genes: pfac:PFJ30894_01038

7. 1,6-Diphosphofructose aldolase, EC 4.1.2.13
   1,6-di-O-phosphonato-beta-D-fructofuranose ⇌ Glycerone-phosphate + Glyceraldehyde3-phosphate  (cytosol)
   Genes: pfac:PFJ30894_01796 or afg:AFULGI_00002160

8. Triosephosphate Isomerase, EC 5.3.1.1
   Glyceraldehyde3-phosphate ⇌ Glycerone-phosphate  (cytosol)
   Genes: ain:Acin_1482

9. 3-phosphoglyceraldehyde dehydrogenase, EC 1.2.1.12, 1.2.1.59
   NAD + Phosphate + Glyceraldehyde3-phosphate ⇌ NADH + H+ + 1,3-Bisphospho-D-glycerate  (cytosol)
   Genes: pfac:PFJ30894_01997

10. 3-PGK, EC 2.7.2.3
   3-Phosphoglycerate + ATP ⇌ 1,3-Bisphospho-D-glycerate + ADP  (cytosol)
   Genes: dsd:GD606_04755

11. D-fructose 1,6-diphosphatase, EC 3.1.3.11
   H2O + 1,6-di-O-phosphonato-beta-D-fructofuranose ⇌ Phosphate + 6-O-phosphonato-beta-D-fructofuranose  (cytosol)
   Genes: pfac:PFJ30894_00001

12. 2-Phospho-D-glycerate 2,3-phosphomutase, EC 5.4.2.1, 5.4.2.11, 5.4.2.12
   3-Phosphoglycerate ⇌ 2-Phospho-D-glycerate  (cytosol)
   Genes: pfac:PFJ30894_01995 or pfac:PFJ30894_01751

13. 14-3-2-protein, EC 4.2.1.11
   2-Phospho-D-glycerate ⇌ H2O + Phosphoenolpyruvate  (cytosol)
   Genes: pfac:PFJ30894_01994

14. Phosphoglucomutase, EC 5.4.2.2, 5.4.2.5
   Glucose-1-phosphate ⇌ D-glucose-6-phosphate  (cytosol)
   Genes: salx:SALLE_v1c03860

15. Glucose-6-Phosphate Isomerase, EC 5.1.3.15, 5.3.1.9
   D-glucose-6-phosphate ⇌ beta-D-Glucose 6-phosphate  (cytosol)
   Genes: pfac:PFJ30894_02129

16. Glucose-6-Phosphate Isomerase, EC 5.3.1.9
   beta-D-Glucose 6-phosphate ⇌ D-fructose-6-phosphate  (cytosol)
   Genes: pfac:PFJ30894_02129

17. ALCOHOL-DEHYDROG-RXN, EC 1.1.1.1, 1.1.1.71
   Ethanol + NAD ⇌ NADH + H+ + Acetaldehyde  (cytosol)
   Genes: gao:A2G06_10135

18. Aldehyde Dehydrogenase, Putative (Aldh), EC 1.2.1.3, 1.2.1.5
   H2O + NAD + Acetaldehyde ⇌ NADH + Acetate + 2 H+  (cytosol)
   Genes: pfac:PFJ30894_02036